Cardiolipin Biosynthesis CL(18:0/22:6(4Z,7Z,10Z,13Z,16Z,19Z)/22:5(7Z,10Z,13Z,16Z,19Z)/20:3(11Z,14Z,17Z)) (SMP0651663)

Organism: Rattus norvegicus
Category: Metabolite Pathway / Metabolic

Description:
Cardiolipin (CL) is an important component of the inner mitochondrial membrane where it constitutes about 20% of the total lipid composition. It is essential for the optimal function of numerous enzymes that are involved in mitochondrial energy metabolism (Wikipedia). Cardiolipin biosynthesis occurs mainly in the mitochondria, but there also exists an alternative synthesis route for CDP-diacylglycerol that takes place in the endoplasmic reticulum. This second route may supplement this pathway. All membrane-localized enzymes are coloured dark green in the image. First, dihydroxyacetone phosphate (or glycerone phosphate) from glycolysis is used by the cytosolic enzyme glycerol-3-phosphate dehydrogenase [NAD(+)] to synthesize sn-glycerol 3-phosphate. Second, the mitochondrial outer membrane enzyme glycerol-3-phosphate acyltransferase esterifies an acyl-group to the sn-1 position of sn-glycerol 3-phosphate to form 1-acyl-sn-glycerol 3-phosphate (lysophosphatidic acid or LPA). Third, the enzyme 1-acyl-sn-glycerol-3-phosphate acyltransferase converts LPA into phosphatidic acid (PA or 1,2-diacyl-sn-glycerol 3-phosphate) by esterifying an acyl-group to the sn-2 position of the glycerol backbone. PA is then transferred to the inner mitochondrial membrane to continue cardiolipin synthesis. Fourth, magnesium-dependent phosphatidate cytidylyltransferase catalyzes the conversion of PA into CDP-diacylglycerol. Fifth, CDP-diacylglycerol--glycerol-3-phosphate 3-phosphatidyltransferase synthesizes phosphatidylglycerophosphate (PGP). Sixth, phosphatidylglycerophosphatase and protein-tyrosine phosphatase dephosphorylates PGP to form phosphatidylglycerol (PG). Last, cardiolipin synthase catalyzes the synthesis of cardiolipin by transferring a phosphatidyl group from a second CDP-diacylglycerol to PG. It requires a divalent metal cation cofactor.

References:
PMID 15057822, PMID 22673903, PMID 15489334, PMID 15632090